Mada106 (Talon-Jost/SynCom): menaquinol-12 biosynthesis
Organism: an organism or community that the file does not name
5 reactions and 2 genes.

1. rxn04674 (rxn04674_c0), EC 2.1.1.163
   S-Adenosyl-L-methionine + Demethylphylloquinone -> H+ + S-Adenosyl-homocysteine + Vitamin K1  (cytosol)
   Genes: gnl_DSMZ_unitig_0_quiver_consensus_439757_440443

2. 1,4-dihydroxy-2-naphthoate octaprenyltransferase (rxn08333_c0), EC 2.5.1.74
   1-4-Dihydroxy-2-naphthoate + Farnesylfarnesylgeraniol -> PPi + CO2 + 2-Demethylmenaquinol 8  (cytosol)
   Genes: gnl_DSMZ_unitig_0_quiver_consensus_427684_426857

3. S-adenosylmethione:2-demthylmenaquinole methyltransferase (menaquinone 8) (rxn08130_c0), EC 2.1.1.163
   S-Adenosyl-L-methionine + 2-Demethylmenaquinol 8 -> H+ + S-Adenosyl-homocysteine + Menaquinol 8  (cytosol)
   Genes: gnl_DSMZ_unitig_0_quiver_consensus_439757_440443

4. 1-4-dihydroxy-2-naphthoate-hexaprenyltransferase (rxn13449_c0), EC 2.5.1.74
   1-4-Dihydroxy-2-naphthoate + all-trans-Hexaprenyl diphosphate -> PPi + CO2 + 2-[(2E,6E,10E,14E,18E)-3,7,11,15,19,23-hexamethyltetracosa-2,6,10,14,18,22-hexaen-1-yl]naphthalene-1,4-diol  (cytosol)
   Genes: gnl_DSMZ_unitig_0_quiver_consensus_427684_426857

5. RXN-9220 (rxn25456_c0), EC 2.1.1.163
   S-Adenosyl-L-methionine + 2-[(2E,6E,10E,14E,18E)-3,7,11,15,19,23-hexamethyltetracosa-2,6,10,14,18,22-hexaen-1-yl]naphthalene-1,4-diol -> H+ + S-Adenosyl-homocysteine + Menaquinol6  (cytosol)
   Genes: gnl_DSMZ_unitig_0_quiver_consensus_439757_440443